Pathway: Nucleocytoplasmic transport - Methanocaldococcus lauensis SG7
KEGG pathway mesg03013
Organism: Methanocaldococcus lauensis SG7 (Prokaryotes > Archaea > Methanobacteriota > Methanocaldococcus)
The steps and any description are KEGG's general ones. This genome's genes are matched to them by orthology.
Class: Genetic Information Processing > Translation

The exchange of molecules between the nucleus and cytoplasm is mediated through nuclear pore complexes (NPCs) embedded in the nuclear envelope. The NPC is composed of highly conserved, distinct structural modules: the inner pore ring, the cytoplasmic and nuclear rings as well as the cytoplasmic filaments and the nuclear basket. Nuclear transport receptors (e.g. importins and exportins) mediate translocation of cargos through the NPC. Cargo proteins harbouring a nuclear export signal (NES) bind to exportins and Ran-GTP to form an export complex in the nucleoplasm. Nuclear export of bulk mRNA is provided by the non-karyopherin transport proteins TAP-p15 in a Ran-GTP-independent manner. Several EJC factors are known to function in mRNA export.

Genes:
* tuf (MLAUSG7_1531): Elongation factor 1-alpha [K03231]
* MLAUSG7_0722: NMD3 family protein [K07562]
